Cardiolipin Biosynthesis CL(15:1(9Z)/15:1(9Z)/18:1(9Z)/22:1(11Z)) (SMP0011442, PW012300)

Organism: Saccharomyces cerevisiae
Category: Metabolic

Description:
The biosynthesis of cardiolipin (CL) begins in the endoplasmic reticulum. Glycerone phosphate interacts with an NADPH resulting in the release of NADP and glycerol 3-phosphate. Glycerol 3-phosphate reacts with glycerol-3-phosphate O-acyltransferase resulting in the release of 1-acyl-sn-glycerol 3-phosphate (lysophosphatidic acid or LysoPA). The resulting compound reacts with an acyl-CoA via lysophosphatidate acyltransferase, resulting in the release of a phosphatidic acid (PA or 1,2-diacyl-sn-glycerol 3-phosphate). Phosphatidic acid is transported to the mitochondrial outer membrane. Once in, it gets transported into the mitochondrial inner membrane. The phosphatidic acid reacts with cytidine triphosphate through a phosphatidate cytidyltransferase resulting in the release of a CDP-diacylglycerol (CDP-DG). The resulting compound reacts with a glycerol 3-phosphate through a CDP-diacylglycerol-glycerol-3-phosphate 3-phosphatidyltransferase resulting in the release of cytidine monophosphate and phosphatidylglycerophosphate (PGP). PGP reacts with phosphatidylglycerophosphatase GEP4 resulting in the release of phosphatidylglycerol (PG). PG reacts with a CDP-DG through a cardiolipin synthase resulting in the release of CL and cytidine monophosphate. Cardiolipin remodelling begins with the removal of an acyl chain to form 1-monolysocardiolipin (1-MLCL) via the lipase Cld1p. This is followed by the enzyme Taz1p transferring an acyl chain from a phospholipid (e.g. phosphatidylcholine) to reform cardiolipin.

Reactions:
1. Hydrogen Ion + Glycerone phosphate + NADPH => NADP + Glycerol 3-phosphate
2. (2E)-Hexadecenoyl-CoA + Glycerol 3-phosphate => Coenzyme A + 1-palmitoylglycerol 3-phosphate; catalyst: Glycerol-3-phosphate O-acyltransferase (GPT2, SCT1)
3. Palmityl-CoA + 1-palmitoylglycerol 3-phosphate => Coenzyme A + PA(15:1(9Z)/15:1(9Z)); catalyst: oleoyl-CoA: lysophosphatidate acyltransferase (LOA1, ALE1, TGL4, SLC1, TGL5)
4. Transport: PA(15:1(9Z)/15:1(9Z)) [Mitochondrial Outer Membrane] => PA(15:1(9Z)/15:1(9Z)) [Inner Membrane]; transporter: Ups1/Mdm35p heterodimer (UPS1, MDM35)
5. Transport: PA(15:1(9Z)/15:1(9Z)) [Endoplasmic Reticulum] => PA(15:1(9Z)/15:1(9Z)) [Mitochondrial Outer Membrane]; transporter: ERMES COMPLEX (MMM1, MDM12, MDM10, MDM34)
6. Cytidine triphosphate + Hydrogen Ion + PA(15:1(9Z)/15:1(9Z)) => CDP-DG(15:1(9Z)/15:1(9Z)) + Pyrophosphate; catalyst: Phosphatidate cytidylyltransferase (CDS1, TAM41); EC 2.7.7.41
7. CDP-DG(15:1(9Z)/15:1(9Z)) + Glycerol 3-phosphate => PGP(15:1(9Z)/15:1(9Z)) + Cytidine monophosphate + Hydrogen Ion; catalyst: CDP-diacylglycerol--glycerol-3-phosphate 3-phosphatidyltransferase (PGS1); EC 2.7.8.5
8. PGP(15:1(9Z)/15:1(9Z)) + Water => PG(15:1(9Z)/15:1(9Z)) + Phosphate; catalyst: Phosphatidylglycerophosphatase GEP4, mitochondrial (GEP4); EC 3.1.3.27
9. PG(15:1(9Z)/15:1(9Z)) + CDP-DG(16:0/16:0) => Cytidine monophosphate + CL(15:1(9Z)/15:1(9Z)/18:1(9Z)/22:1(11Z)) + Hydrogen Ion; catalyst: Cardiolipin synthase (CMP-forming) (CRD1); EC 2.7.8.41
10. CL(15:1(9Z)/15:1(9Z)/18:1(9Z)/22:1(11Z)) => CL(15:1(9Z)/15:1(9Z)/18:1(9Z)/22:1(11Z)) (the change is not specified)
11. CL(15:1(9Z)/15:1(9Z)/18:1(9Z)/22:1(11Z)) => 1-MLCL(0:0/16:0/16:0/16:0); catalyst: lipase Cldp1 (CENPK1137D_3078)
12. 1-MLCL(0:0/16:0/16:0/16:0) => 2-MLCL(16:0/16:0/16:0/0:0)
13. 2-MLCL(16:0/16:0/16:0/0:0) => 2-MLCL(16:0/16:0/16:0/0:0) (the change is not specified)
14. 2-MLCL(16:0/16:0/16:0/0:0) => CL(15:1(9Z)/15:1(9Z)/18:1(9Z)/22:1(11Z)); catalyst: transacylase Taz1p (CENPK1137D_1833)

Proteins:
Glycerol-3-phosphate O-acyltransferase 2 (GPT2, P36148); Glycerol-3-phosphate O-acyltransferase 1 (SCT1, P32784); acyl-CoA:lyso-phospholipid acyltransferase (ALE1, Q08548); Probable 1-acyl-sn-glycerol-3-phosphate acyltransferase (SLC1, P33333); Lipase 4 (TGL4, P36165); Lysophosphatidic acid:oleoyl-CoA acyltransferase 1 (LOA1, Q06508); Lipase 5 (TGL5, Q12043); CDP-diacylglycerol--glycerol-3-phosphate 3-phosphatidyltransferase (PGS1, P25578); Phosphatidate cytidylyltransferase, mitochondrial (TAM41, P53230); Phosphatidylglycerophosphatase GEP4, mitochondrial (GEP4, P38812); Protein UPS1, mitochondrial (UPS1, Q05776); Mitochondrial distribution and morphology protein 34 (MDM34, P53083); Phosphatidate cytidylyltransferase (CDS1, P38221); Mitochondrial distribution and morphology protein 35 (MDM35, O60200); Maintenance of mitochondrial morphology protein 1 (MMM1, P41800); Mitochondrial distribution and morphology protein 10 (MDM10, P18409); Mitochondrial distribution and morphology protein 12 (MDM12, Q92328); Cardiolipin synthase (CMP-forming) (CRD1, Q07560); lipase Cldp1 (CENPK1137D_3078, N1P9W4); transacylase Taz1p (CENPK1137D_1833, N1NWI7)

Metabolites:
(2E)-Hexadecenoyl-CoA; 1-MLCL(0:0/16:0/16:0/16:0); 1-palmitoylglycerol 3-phosphate; 2-MLCL(16:0/16:0/16:0/0:0); CDP-DG(15:1(9Z)/15:1(9Z)); CDP-DG(16:0/16:0); CL(15:1(9Z)/15:1(9Z)/18:1(9Z)/22:1(11Z)); Coenzyme A; Cytidine monophosphate; Cytidine triphosphate; Glycerol 3-phosphate; Glycerone phosphate; Hydrogen Ion; NADP; NADPH; PA(15:1(9Z)/15:1(9Z)); PG(15:1(9Z)/15:1(9Z)); PGP(15:1(9Z)/15:1(9Z)); Palmityl-CoA; Phosphate; Pyrophosphate; Water